Model Exported from COBRA Toolbox (emilpaulitz/PCM): MetaCyc:L-isoleucine degradation I
Organism: an organism or community that the file does not name
6 reactions and 1 gene.

- [FA0705] CoA 2:0 [Acetyl coenzyme A] + Propanoyl-CoA => 2-Methylacetoacetyl-CoA + CoA in the chloroplast. acetyl-CoA:propanoyl-CoA 2-C-acetyltransferase;, no gene assigned. Evidence and GPR from Uniprot or BRENDA
- 2-Methylacetoacetyl-CoA + CoA => [FA0705] CoA 2:0 [Acetyl coenzyme A] + Propanoyl-CoA in the chloroplast. acetyl-CoA:propanoyl-CoA 2-C-acetyltransferase; (reversible), no gene assigned. Evidence and GPR from Uniprot or BRENDA
- alpha-Ketoglutarate, 2-Oxoglutarate + H+, proton + L-Isoleucine => Glutamate + (S)-3-Methyl-2-oxopentanoic acid in the chloroplast. L-Isoleucine:2-oxoglutarate aminotransferase (EC 2.6.1.42), encoded by ATCol_0_3G43990.
- Glutamate + (S)-3-Methyl-2-oxopentanoic acid => alpha-Ketoglutarate, 2-Oxoglutarate + H+, proton + L-Isoleucine in the chloroplast. L-Isoleucine:2-oxoglutarate aminotransferase (reversible) (EC 2.6.1.42), encoded by ATCol_0_3G43990.
- (2S,3S)-3-Hydroxy-2-methylbutanoyl-CoA => H2O, water + 2-Methylbut-2-enoyl-CoA in the chloroplast. (2S,3S)-3-hydroxy-2-methylbutanoyl-CoA hydro-liase, no gene assigned. Evidence and GPR from Uniprot or BRENDA
- H2O, water + 2-Methylbut-2-enoyl-CoA => (2S,3S)-3-Hydroxy-2-methylbutanoyl-CoA in the chloroplast. (2S,3S)-3-hydroxy-2-methylbutanoyl-CoA hydro-liase (reversible), no gene assigned. Evidence and GPR from Uniprot or BRENDA